One subsystem of AGORA2 Bacteroides dorei CL02T12C06, a genome-scale metabolic model of Bacteroides dorei CL02T12C06, version 2.01: 10 reactions and 41 genes.

1. 3, 4-Dihydroxyphenylethyleneglycol:NAD+ Oxidoreductase, EC 1.1.1.1
   3,4-Dihydroxymandelaldehyde + H+ + NADH <-> 3,4-Dihydroxyphenylethyleneglycol + NAD+  (cytosol)
   Genes: GKD17_RS19940 or WP_007845947.1 or HMPREF1064_RS15210

2. 2-hydroxyhepta-2,4-diene-1,7-dioate isomerase, EC 4.1.1.68
   2-Hydroxyhepta-2-4-dienedioate <-> 2-Oxohept-3-ene-1,7-dioate  (cytosol)
   Genes: WP_007842179.1

3. Arogenate dehydrogenase (NAD+), EC 1.3.1.43
   L-Arogenate + NAD+ <-> CO2 + NADH + L-tyrosine  (cytosol)
   Genes: 997876.3.5041_24.peg

4. 2-iminoacetate synthase
   S-Adenosyl-L-methionine + NADPH + L-tyrosine <-> 5-Deoxyadenosine + H+ + Iminoglycine + L-methionine + NADP+ + p-Cresol  (cytosol)
   Genes: 997876.3.3762.peg or 997876.3.4547.peg

5. Tyrosine Transaminase, EC 2.6.1.1, 2.6.1.5, 2.6.1.57, 2.6.1.9
   2-Oxoglutarate + L-tyrosine <-> 3-(4-hydroxyphenyl)pyruvate + L-glutamate  (cytosol)
   Genes: 997876.3.1036_21.peg or 997876.3.2221_21.peg or 997876.3.2397_21.peg or 997876.3.2398_21.peg or 997876.3.5039_16_21.peg or 997876.3.5039_16_21.peg or 997876.3.945_20.peg

6. 3-Maleylpyruvate cis-trans-isomerase
   Maleylpyruvate <-> 3-Fumarylpyruvate  (cytosol)
   Genes: GKD17_RS06760 or GKD17_RS06710 or GKD17_RS01270 or WP_007846842.1 or GKD17_RS01275 or WP_007830855.1 or GKD17_RS22760

7. prephenate dehydrogenase, EC 1.3.1.12
   NAD+ + Prephenate -> 3-(4-hydroxyphenyl)pyruvate + CO2 + NADH  (cytosol)
   Genes: 997876.3.5041_24.peg

8. PrephenateNADP+ oxidoreductase(decarboxylating), EC 1.3.1.13
   NADP+ + Prephenate -> 3-(4-hydroxyphenyl)pyruvate + CO2 + NADPH  (cytosol)
   Genes: HMPREF1064_RS01935

9. ATP:[protein]-L-tyrosine O-phosphotransferase (receptor-type)
   ATP + H+ + Protein tyrosine <-> Protein Tyrosine Phosphate + ADP  (cytosol)
   Genes: WP_007848095.1 or WP_007851055.1 or GKD17_RS12670 or GKD17_RS10995 or WP_007850273.1 or WP_007850079.1 or WP_007845758.1 or WP_007844919.1 or WP_007846247.1 or WP_007848261.1 or WP_032943024.1 or WP_004289378.1 or WP_007849459.1 or WP_032942935.1 or WP_008673108.1 or GKD17_RS02290 or WP_007851053.1 or WP_007851056.1 or GKD17_RS17810

10. Catechol O-Methyltransferase, EC 2.1.1.6
   S-Adenosyl-L-methionine + Tyramine -> N-methyltyraminium + S-Adenosyl-L-homocysteine + H+  (cytosol)
   Genes: HMPREF1064_RS07380

Subsystem: Tyrosine metabolism